A KEGG organism pathway
Organism: Ketogulonicigenium vulgare Y25 (Prokaryotes > Bacteria > Alphaproteobacteria > Ketogulonicigenium)
Derived from the reference map by orthology, which does not show that the pathway is active here.

Reactions:
Sulfate => Adenylyl sulfate. ATP + Sulfate <=> Diphosphate + Adenylyl sulfate (R00529, EC 2.7.7.4). Catalysed by bifunctional enzyme CysN/CysC: EIO_2479; sulfate adenylyltransferase subunit 2: EIO_2480.
Adenylyl sulfate => 3'-Phosphoadenylyl sulfate. ATP + Adenylyl sulfate <=> ADP + 3'-Phosphoadenylyl sulfate (R00509, EC 2.7.1.25). Catalysed by bifunctional enzyme CysN/CysC: EIO_2479.
Sulfite => Hydrogen sulfide. Hydrogen sulfide + 3 NADP+ + 3 H2O <=> Sulfite + 3 NADPH + 3 H+ (R00858, EC 1.8.1.2). Catalysed by sulfite reductase (NADPH) flavoprotein alpha-component: EIO_3066.
Hydrogen sulfide => L-Cysteine. O-Acetyl-L-serine + Hydrogen sulfide <=> L-Cysteine + Acetate (R00897, EC 2.5.1.47). Catalysed by cysteine synthase: EIO_1639.

This pathway is Sulfur cycle - Ketogulonicigenium vulgare Y25.
KEGG pathway kvu01320
Class: Pathway map

Modules complete in this genome:
Cysteine biosynthesis, serine => cysteine (M00021)
